One subsystem of SRR9206387.asm1 (Gibbons-Lab/2021_microbiome_course_data), a genome-scale metabolic model of an organism or community that the file does not name: 27 reactions and 43 genes.
The model file names no subsystems; reactions are grouped by the subsystem or pathway that their identifiers have in BiGG, VMH, KEGG or MetaCyc, so a group may be only a fragment of its pathway.

reaction | equation | compartment | EC | gene rule | PMID
Alcohol dehydrogenase (ethanol, NADP) | Ethanol + NADP+ <=> Acetaldehyde + H+ + NADPH | cytosol | 1.1.1.1, 1.1.1.184, 1.1.1.2, 1.1.1.21, 1.1.1.71 | k141_57_197 or k141_70_79 | -
Enolase | D-Glycerate 2-phosphate <=> H2O + Phosphoenolpyruvate | cytosol | 4.2.1.11 | k141_77_8 | -
Pyruvate kinase | ADP + H+ + Phosphoenolpyruvate => ATP + Pyruvate | cytosol | 2.7.1.40 | k141_31_3 or k141_58_86 | -
L-lactate dehydrogenase | L-Lactate + NAD+ <=> H+ + NADH + Pyruvate | cytosol | 1.1.1.27 | k141_42_11 | -
Pyruvate dehydrogenase | CoA + NAD+ + Pyruvate => Acetyl-CoA + CO2 + NADH | cytosol | 1.2.1.51, 1.2.4.1, 1.8.1.4, 2.3.1.12 | k141_35_82 or k141_63_13 or (k141_35_80 and k141_35_82) or (k141_35_83 and k141_63_13) or (k141_35_82 and k141_35_83 and k141_63_13) or (k141_35_82 and k141_35_83 and k141_67_123) or (k141_35_82 and k141_35_83 and k141_70_92) | -
Pyruvate-ferredoxin oxidoreductase | CoA + 2 Oxidized ferredoxin + Pyruvate => Acetyl-CoA + CO2 + 2 Reduced ferredoxin + H+ | cytosol | 1.2.7.1, 1.2.7.11 | k141_26_298 or (k141_21_13 and k141_21_14 and k141_21_16 and k141_26_298) | -
Glucose-1-phosphatase | D-Glucose 1-phosphate + H2O => D-Glucose + Phosphate | cytosol | 3.1.3.10 | k141_58_69 | -
Aldose 1-epimerase (glucose) | D-Glucose (glc__bD_c) <=> D-Glucose (glc__D_c) | cytosol | - | k141_53_52 | -
Hexokinase (D-glucose:ATP) | ATP + D-Glucose => ADP + D-Glucose 6-phosphate + H+ | cytosol | 2.7.1.1, 2.7.1.2 | k141_19_2 or k141_21_76 or k141_80_228 | -
Glucose-6-phosphate phosphatase | D-Glucose 6-phosphate + H2O => D-Glucose + Phosphate | cytosol | 3.1.3.58, 3.1.3.9 | k141_70_57 | -
Glucose-6-phosphate isomerase | D-Glucose 6-phosphate <=> D-Fructose 6-phosphate | cytosol | 5.3.1.9 | k141_72_360 | -
Fructose 6-phosphate aldolase | D-Fructose 6-phosphate <=> Dihydroxyacetone + Glyceraldehyde 3-phosphate | cytosol | 4.1.2 | k141_26_214 | -
Fructose-bisphosphate aldolase | D-Fructose 1,6-bisphosphate <=> Dihydroxyacetone phosphate + Glyceraldehyde 3-phosphate | cytosol | 4.1.2.13 | k141_26_222 or k141_26_269 | -
Triose-phosphate isomerase | Dihydroxyacetone phosphate <=> Glyceraldehyde 3-phosphate | cytosol | 5.3.1.1 | k141_26_239 or k141_64_13 | -
Glyceraldehyde-3-phosphate dehydrogenase | Glyceraldehyde 3-phosphate + NAD+ + Phosphate <=> 3-Phospho-D-glyceroyl phosphate + H+ + NADH | cytosol | 1.2.1.12, 1.2.1.59 | k141_77_284 | -
Phosphoglycerate kinase | 3-Phospho-D-glycerate + ATP <=> 3-Phospho-D-glyceroyl phosphate + ADP | cytosol | 2.7.2.3 | k141_26_239 | -
Glucose 6 phosphate isomerase | Beta D glucose 6 phosphate <=> D-Fructose 6-phosphate | cytosol | 5.3.1.9 | k141_72_360 | -
Phosphofructokinase | ATP + D-Fructose 6-phosphate => ADP + D-Fructose 1,6-bisphosphate + H+ | cytosol | 2.7.1.11 | k141_26_46 or k141_58_84 or k141_72_298 | -
Fructose-bisphosphatase | D-Fructose 1,6-bisphosphate + H2O => D-Fructose 6-phosphate + Phosphate | cytosol | 3.1.3.11 | k141_1_82 or k141_21_33 or k141_53_56 or k141_58_69 | -
Glucose-6-phosphateisomerase,glycosome | Alpha-D-glucose 6 phosphate <=> D-Fructose 6-phosphate | cytosol | - | k141_72_360 | -
Glycine-cleavage complex | Dihydrolipolprotein H2S2X + NAD+ => H+ + Lipoylprotein S2X + NADH | cytosol | 1.8.1.4 | k141_63_13 or k141_67_123 or (k141_35_80 and k141_63_13) or (k141_35_80 and k141_53_29 and k141_57_230) | -
Glucokinase/hexokinase (glc-A) | ATP + Alpha D-glucose => ADP + Alpha-D-glucose 6 phosphate + H+ | cytosol | - | k141_21_76 | -
Phosphoglucomutase | D-Glucose 1-phosphate <=> Alpha-D-glucose 6 phosphate | cytosol | 5.4.2.2, 5.4.2.5 | k141_67_112 | -
Phosphoenolpyruvate carboxykinase (GTP) | GTP + Oxaloacetate => CO2 + GDP + Phosphoenolpyruvate | cytosol | 4.1.1.32 | k141_31_31 | -
Phosphoglycerate mutase | D-Glycerate 2-phosphate <=> 3-Phospho-D-glycerate | cytosol | 5.4.2.1, 5.4.2.11, 5.4.2.12 | k141_26_223 or k141_58_142 or k141_80_184 | -
1,4-alpha-glucan branching enzyme (glycogen -> bglycogen) | Glycogen C6H10O5 => Branching glycogen | cytosol | 2.4.1.18 | k141_65_5 | -
Glycogen debranching enzyme (bglycogen -> glycogen) | Branching glycogen => Glycogen C6H10O5 | cytosol | 2.4.1.18 | k141_65_5 | -

Genes: k141_57_197, k141_70_79, k141_77_8, k141_26_214, k141_26_222, k141_26_269, k141_1_82, k141_21_33, k141_53_56, k141_58_69, k141_72_360, k141_70_57, k141_53_52, k141_77_284, k141_63_13, k141_67_123, k141_35_80, k141_53_29, k141_57_230, k141_65_5, k141_21_76, k141_19_2, k141_80_228, k141_42_11, k141_35_82, k141_35_83, k141_70_92, k141_31_31, k141_26_46, k141_58_84, k141_72_298, k141_67_112, k141_26_239, k141_26_223, k141_58_142, k141_80_184, k141_26_298, k141_21_13, k141_21_14, k141_21_16, k141_31_3, k141_58_86, k141_64_13

Subsystem: Glycolysis / Gluconeogenesis